Organism: Rattus norvegicus
Category: Metabolic

Summary
A triglyceride (TG, triacylglycerol, TAG, or triacylglyceride) is an ester derived from glycerol and three fatty acids. Triglycerides are the main constituents of body fat in humans and other animals, as well as vegetable fat. They are also present in the blood to enable the bidirectional transference of adipose fat and blood glucose from the liver, and are a major component of human skin oils (Wikipedia). De novo biosynthesis of triglycerides is also known as the phosphatidic acid pathway, and it is mainly associated with the liver and adipose tissue. All membrane-localized enzymes are coloured dark green in the image. First, dihydroxyacetone phosphate (or glycerone phosphate) from glycolysis is used by the cytosolic enzyme glycerol-3-phosphate dehydrogenase [NAD(+)] to synthesize sn-glycerol 3-phosphate. Second, the mitochondrial outer membrane enzyme glycerol-3-phosphate acyltransferase esterifies an acyl-group to the sn-1 position of sn-glycerol 3-phosphate to form 1-acyl-sn-glycerol 3-phosphate (lysophosphatidic acid or LPA). The next three steps are localized to the endoplasmic reticulum membrane. The enzyme 1-acyl-sn-glycerol-3-phosphate acyltransferase converts LPA into phosphatidic acid (1,2-diacyl-sn-glycerol 3-phosphate) by esterifying an acyl-group to the sn-2 position of the glycerol backbone. Next, magnesium-dependent phosphatidate phosphatase catalyzes the conversion of phosphatidic acid into diacylglycerol. Last, the enzyme diacylglycerol O-acyltransferase synthesizes triacylglycerol from diacylglycerol and a fatty acyl-CoA.

Steps
1. NADH + Dihydroxyacetone phosphate + Hydrogen Ion => NAD + Glycerol 3-phosphate; catalyst: Glycerol-3-phosphate dehydrogenase [NAD(+)], cytoplasmic (Gpd1l)
2. Myristoleoyl-CoA + Glycerol 3-phosphate => Coenzyme A + LPA(14:1(9Z)/0:0); catalyst: Glycerol-3-phosphate acyltransferase 2, mitochondrial (Gpat2)
3. Transport: LPA(14:1(9Z)/0:0) [Mitochondrial Outer Membrane] => LPA(14:1(9Z)/0:0) [Endoplasmic Reticulum Membrane]
4. Myristoleoyl-CoA + LPA(14:1(9Z)/0:0) => Coenzyme A + PA(14:1(9Z)/14:1(9Z)); catalyst: 1-acylglycerol-3-phosphate O-acyltransferase 1
5. Water + PA(14:1(9Z)/14:1(9Z)) => DG(14:1(9Z)/14:1(9Z)/0:0) + Phosphate; catalyst: Lipin 2
6. alpha-Linolenoyl-CoA + DG(14:1(9Z)/14:1(9Z)/0:0) => Coenzyme A + TG(14:1(9Z)/14:1(9Z)/18:3(9Z,12Z,15Z)); catalyst: Diacylglycerol O-acyltransferase (Dgat1)

Linked pathways
Glycolysis via Dihydroxyacetone phosphate

Proteins
Glycerol-3-phosphate dehydrogenase [NAD(+)] (Gpd1l, D3ZAP9); Glycerol-3-phosphate acyltransferase 2, mitochondrial (Gpat2, D3ZI76); 1-acylglycerol-3-phosphate O-acyltransferase 1; Lipin 2; Diacylglycerol O-acyltransferase 1 (Dgat1, Q9ERM3)

Metabolites
Coenzyme A; DG(14:1(9Z)/14:1(9Z)/0:0); Dihydroxyacetone phosphate; Glycerol 3-phosphate; Hydrogen Ion; LPA(14:1(9Z)/0:0); Myristoleoyl-CoA; NAD; NADH; PA(14:1(9Z)/14:1(9Z)); Phosphate; TG(14:1(9Z)/14:1(9Z)/18:3(9Z,12Z,15Z)); Water; alpha-Linolenoyl-CoA

Pathway: De Novo Triacylglycerol Biosynthesis TG(14:1(9Z)/14:1(9Z)/18:3(9Z,12Z,15Z)) (SMP0088359, PW089378)